# Aminoacyl-tRNA biosynthesis - Aeromonas hydrophila YL17
KEGG pathway ahd00970
Organism: Aeromonas hydrophila YL17 (Prokaryotes > Bacteria > other Gammaproteobacteria > Aeromonas)
Genes are placed on KEGG's reference pathway by orthology. The organism may not use every step.
Class: Genetic Information Processing > Translation

[Reactions]
  L-Tyrosine => L-Tyrosyl-tRNA(Tyr). ATP + L-Tyrosine + tRNA(Tyr) <=> AMP + Diphosphate + L-Tyrosyl-tRNA(Tyr) (R02918, EC 6.1.1.1). Catalysed by tyrosyl-tRNA synthetase: AI20_16470, AI20_03790.
  L-Alanine => L-Alanyl-tRNA. ATP + L-Alanine + tRNA(Ala) <=> AMP + Diphosphate + L-Alanyl-tRNA (R03038, EC 6.1.1.7). Catalysed by alanyl-tRNA synthetase: AI20_00780, AI20_15740.
  L-Arginine => L-Arginyl-tRNA(Arg). ATP + L-Arginine + tRNA(Arg) <=> AMP + Diphosphate + L-Arginyl-tRNA(Arg) (R03646, EC 6.1.1.19). Catalysed by arginyl-tRNA synthetase: AI20_20470.
  L-Asparagine => L-Asparaginyl-tRNA(Asn). ATP + L-Asparagine + tRNA(Asn) <=> AMP + Diphosphate + L-Asparaginyl-tRNA(Asn) (R03648, EC 6.1.1.22). Catalysed by asparaginyl-tRNA synthetase: AI20_11760.
  L-Cysteine => L-Cysteinyl-tRNA(Cys). ATP + L-Cysteine + tRNA(Cys) <=> AMP + Diphosphate + L-Cysteinyl-tRNA(Cys) (R03650, EC 6.1.1.16). Catalysed by cysteinyl-tRNA synthetase: cysS (AI20_05670).
  L-Glutamine => Glutaminyl-tRNA. ATP + L-Glutamine + tRNA(Gln) <=> AMP + Diphosphate + Glutaminyl-tRNA (R03652, EC 6.1.1.18). Catalysed by glutaminyl-tRNA synthetase: AI20_11525.
  Glycine => Glycyl-tRNA(Gly). ATP + Glycine + tRNA(Gly) <=> AMP + Diphosphate + Glycyl-tRNA(Gly) (R03654, EC 6.1.1.14). Catalysed by glycyl-tRNA synthetase alpha chain: AI20_18870; glycyl-tRNA synthetase beta chain: AI20_18875.
  L-Histidine => L-Histidyl-tRNA(His). ATP + L-Histidine + tRNA(His) <=> AMP + Diphosphate + L-Histidyl-tRNA(His) (R03655, EC 6.1.1.21). Catalysed by histidyl-tRNA synthetase: AI20_10250.
  L-Isoleucine => L-Isoleucyl-tRNA(Ile). ATP + L-Isoleucine + tRNA(Ile) <=> AMP + Diphosphate + L-Isoleucyl-tRNA(Ile) (R03656, EC 6.1.1.5). Catalysed by isoleucyl-tRNA synthetase: ileS (AI20_15920).
  L-Leucine => L-Leucyl-tRNA. ATP + L-Leucine + tRNA(Leu) <=> AMP + Diphosphate + L-Leucyl-tRNA (R03657, EC 6.1.1.4). Catalysed by leucyl-tRNA synthetase: leuS (AI20_03105).
  L-Lysine => L-Lysyl-tRNA. ATP + L-Lysine + tRNA(Lys) <=> AMP + Diphosphate + L-Lysyl-tRNA (R03658, EC 6.1.1.6). Catalysed by lysyl-tRNA synthetase, class II: lysS (AI20_02495).
  L-Methionine => L-Methionyl-tRNA. ATP + L-Methionine + tRNA(Met) <=> AMP + Diphosphate + L-Methionyl-tRNA (R03659, EC 6.1.1.10). Catalysed by methionyl-tRNA synthetase: metG (AI20_08195).
  L-Methionyl-tRNA + 10-Formyltetrahydrofolate <=> Tetrahydrofolate + N-Formylmethionyl-tRNA (R03940, EC 2.1.2.9). Catalysed by methionyl-tRNA formyltransferase: fmt (AI20_18190).
  L-Phenylalanine => L-Phenylalanyl-tRNA(Phe). ATP + L-Phenylalanine + tRNA(Phe) <=> AMP + Diphosphate + L-Phenylalanyl-tRNA(Phe) (R03660, EC 6.1.1.20). Catalysed by phenylalanyl-tRNA synthetase alpha chain: AI20_08635; phenylalanyl-tRNA synthetase beta chain: pheT (AI20_08630).
  L-Proline => L-Prolyl-tRNA(Pro). ATP + L-Proline + tRNA(Pro) <=> AMP + Diphosphate + L-Prolyl-tRNA(Pro) (R03661, EC 6.1.1.15). Catalysed by prolyl-tRNA synthetase: AI20_01115.
  L-Serine => L-Seryl-tRNA(Ser). ATP + L-Serine + tRNA(Ser) <=> AMP + Diphosphate + L-Seryl-tRNA(Ser) (R03662, EC 6.1.1.11). Catalysed by seryl-tRNA synthetase: AI20_09790.
  L-Threonine => L-Threonyl-tRNA(Thr). ATP + L-Threonine + tRNA(Thr) <=> AMP + Diphosphate + L-Threonyl-tRNA(Thr) (R03663, EC 6.1.1.3). Catalysed by threonyl-tRNA synthetase: thrS (AI20_08655).
  L-Tryptophan => L-Tryptophanyl-tRNA(Trp). ATP + L-Tryptophan + tRNA(Trp) <=> AMP + Diphosphate + L-Tryptophanyl-tRNA(Trp) (R03664, EC 6.1.1.2). Catalysed by tryptophanyl-tRNA synthetase: AI20_19605, AI20_03425.
  L-Valine => L-Valyl-tRNA(Val). ATP + L-Valine + tRNA(Val) <=> AMP + Diphosphate + L-Valyl-tRNA(Val) (R03665, EC 6.1.1.9). Catalysed by valyl-tRNA synthetase: AI20_00840.
  L-Aspartate => L-Aspartyl-tRNA(Asp). tRNA(Asp) + L-Aspartate + ATP <=> L-Aspartyl-tRNA(Asp) + Diphosphate + AMP (R05577, EC 6.1.1.12). Catalysed by aspartyl-tRNA synthetase: AI20_11565.
  L-Glutamate => L-Glutamyl-tRNA(Glu). tRNA(Glu) + L-Glutamate + ATP <=> L-Glutamyl-tRNA(Glu) + Diphosphate + AMP (R05578, EC 6.1.1.17). Catalysed by glutamyl-tRNA synthetase: AI20_02120.
  L-Serine => L-Seryl-tRNA(Sec). ATP + L-Serine + tRNA(Sec) <=> AMP + Diphosphate + L-Seryl-tRNA(Sec) (R08218, EC 6.1.1.11). Catalysed by seryl-tRNA synthetase: AI20_09790.
  L-Seryl-tRNA(Sec) => L-Selenocysteinyl-tRNA(Sec). L-Seryl-tRNA(Sec) + Selenophosphoric acid <=> L-Selenocysteinyl-tRNA(Sec) + Orthophosphate (R08219, EC 2.9.1.1). Catalysed by L-seryl-tRNA(Ser) seleniumtransferase: AI20_21510, AI20_06870.

[Other genes on the map]
  AI20_14910: tRNA-Ala [K14218]
  AI20_19750: tRNA-Ala [K14218]
  AI20_18505: tRNA-Ala [K14218]
  AI20_02150: tRNA-Ala [K14218]
  AI20_02145: tRNA-Ala [K14218]
  AI20_02140: tRNA-Ala [K14218]
  AI20_02155: tRNA-Ala [K14218]
  AI20_02135: tRNA-Ala [K14218]
  AI20_02130: tRNA-Ala [K14218]
  AI20_00800: tRNA-Arg [K14219]
  AI20_00815: tRNA-Arg [K14219]
  AI20_00810: tRNA-Arg [K14219]
  AI20_00805: tRNA-Arg [K14219]
  AI20_00820: tRNA-Arg [K14219]
  AI20_13840: tRNA-Arg [K14219]
  AI20_19480: tRNA-Arg [K14219]
  AI20_09870: tRNA-Arg [K14219]
  AI20_21880: tRNA-Asn [K14220]
  AI20_02005: tRNA-Asn [K14220]
  AI20_06745: tRNA-Asn [K14220]
  AI20_09235: tRNA-Asn [K14220]
  AI20_06740: tRNA-Asn [K14220]
  AI20_15470: tRNA-Asp [K14221]
  AI20_17765: tRNA-Asp [K14221]
  AI20_19765: tRNA-Asp [K14221]
  AI20_20980: tRNA-Asp [K14221]
  AI20_03925: tRNA-Cys [K14222]
  AI20_05515: tRNA-Cys [K14222]
  AI20_03560: tRNA-Gln [K14223]
  AI20_03575: tRNA-Gln [K14223]
  AI20_03570: tRNA-Gln [K14223]
  AI20_03580: tRNA-Gln [K14223]
  AI20_03610: tRNA-Gln [K14223]
  AI20_01785: tRNA-Glu [K14224]
  AI20_21380: tRNA-Glu [K14224]
  AI20_17780: tRNA-Glu [K14224]
  AI20_15485: tRNA-Glu [K14224]
  AI20_20965: tRNA-Glu [K14224]
  AI20_18775: tRNA-Glu [K14224]
  AI20_19155: tRNA-Glu [K14224]
  AI20_02075: tRNA-Gly [K14225]
  AI20_03920: tRNA-Gly [K14225]
  AI20_02080: tRNA-Gly [K14225]
  AI20_02090: tRNA-Gly [K14225]
  AI20_02085: tRNA-Gly [K14225]
  AI20_02095: tRNA-Gly [K14225]
  AI20_02100: tRNA-Gly [K14225]
  AI20_05510: tRNA-Gly [K14225]
  AI20_04265: tRNA-Gly [K14225]
  AI20_20855: tRNA-Gly [K14225]
  AI20_04260: tRNA-Gly [K14225]
  AI20_09875: tRNA-His [K14226]
  AI20_19485: tRNA-His [K14226]
  AI20_14915: tRNA-Ile [K14227]
  AI20_18510: tRNA-Ile [K14227]
  AI20_19745: tRNA-Ile [K14227]
  AI20_00160: tRNA-Leu [K14228]
  AI20_00180: tRNA-Leu [K14228]
  AI20_00165: tRNA-Leu [K14228]
  AI20_00175: tRNA-Leu [K14228]
  AI20_19490: tRNA-Leu [K14228]
  AI20_00170: tRNA-Leu [K14228]
  AI20_00875: tRNA-Leu [K14228]
  AI20_03550: tRNA-Leu [K14228]
  AI20_02835: tRNA-Leu [K14228]
  AI20_05520: tRNA-Leu [K14228]
  AI20_01200: tRNA-Lys [K14229]
  AI20_01190: tRNA-Lys [K14229]
  AI20_01240: tRNA-Lys [K14229]
  AI20_01230: tRNA-Lys [K14229]
  AI20_01210: tRNA-Lys [K14229]
  AI20_01220: tRNA-Lys [K14229]
  AI20_01250: tRNA-Lys [K14229]
  AI20_02840: tRNA-Met [K14230]
  AI20_08935: tRNA-Met [K14230]
  AI20_08930: tRNA-Met [K14230]
  AI20_08945: tRNA-Met [K14230]
  AI20_08950: tRNA-Met [K14230]
  AI20_08940: tRNA-Met [K14230]
  AI20_08925: tRNA-Met [K14230]
  AI20_08955: tRNA-Met [K14230]
  AI20_08960: tRNA-Met [K14230]
  AI20_03555: tRNA-Met [K14230]
  AI20_03585: tRNA-Met [K14230]
  AI20_03565: tRNA-Met [K14230]
  AI20_15065: tRNA-Met [K14230]
  AI20_02010: tRNA-Phe [K14231]
  AI20_21865: tRNA-Phe [K14231]
  AI20_21875: tRNA-Phe [K14231]
  AI20_20365: tRNA-Pro [K14232]
  AI20_09865: tRNA-Pro [K14232]
  AI20_19495: tRNA-Pro [K14232]
  AI20_05275: tRNA-Pro [K14232]
  AI20_06440: tRNA-Pro [K14232]
  AI20_00795: tRNA-Ser [K14233]
  AI20_06090: tRNA-Ser [K14233]
  AI20_13650: tRNA-Ser [K14233]
  AI20_06755: tRNA-Ser [K14233]
  AI20_09920: tRNA-Ser [K14233]
  AI20_10120: tRNA-Ser [K14233]
  AI20_12585: tRNA-Ser [K14233]
  AI20_21870: tRNA-Thr [K14234]
  AI20_12455: tRNA-Thr [K14234]
  AI20_18490: tRNA-Thr [K14234]
  AI20_19140: tRNA-Thr [K14234]
  AI20_20605: tRNA-Trp [K14235]
  AI20_20865: tRNA-Trp [K14235]
  AI20_11390: tRNA-Tyr [K14236]
  AI20_14165: tRNA-Tyr [K14236]
  AI20_11395: tRNA-Tyr [K14236]
  AI20_14160: tRNA-Tyr [K14236]
  AI20_20850: tRNA-Tyr [K14236]
  AI20_14170: tRNA-Tyr [K14236]
  AI20_01195: tRNA-Val [K14237]
  AI20_01215: tRNA-Val [K14237]
  AI20_01205: tRNA-Val [K14237]
  AI20_01245: tRNA-Val [K14237]
  AI20_01255: tRNA-Val [K14237]
  AI20_01235: tRNA-Val [K14237]
  AI20_01225: tRNA-Val [K14237]
  AI20_07570: tRNA-Val [K14237]
  AI20_07580: tRNA-Val [K14237]
  AI20_07585: tRNA-Val [K14237]
  AI20_07575: tRNA-Val [K14237]
  AI20_07590: tRNA-Val [K14237]
